Cardiolipin Biosynthesis CL(i-13:0/i-13:0/15:0/a-17:0) (SMP0382482)

Organism: Homo sapiens
Category: Metabolite Pathway / Metabolic

Description
Cardiolipin (CL) is an important component of the inner mitochondrial membrane where it constitutes about 20% of the total lipid composition. It is essential for the optimal function of numerous enzymes that are involved in mitochondrial energy metabolism (Wikipedia). Cardiolipin biosynthesis occurs mainly in the mitochondria, but there also exists an alternative synthesis route for CDP-diacylglycerol that takes place in the endoplasmic reticulum. This second route may supplement this pathway. All membrane-localized enzymes are coloured dark green in the image. First, dihydroxyacetone phosphate (or glycerone phosphate) from glycolysis is used by the cytosolic enzyme glycerol-3-phosphate dehydrogenase [NAD(+)] to synthesize sn-glycerol 3-phosphate. Second, the mitochondrial outer membrane enzyme glycerol-3-phosphate acyltransferase esterifies an acyl-group to the sn-1 position of sn-glycerol 3-phosphate to form 1-acyl-sn-glycerol 3-phosphate (lysophosphatidic acid or LPA). Third, the enzyme 1-acyl-sn-glycerol-3-phosphate acyltransferase converts LPA into phosphatidic acid (PA or 1,2-diacyl-sn-glycerol 3-phosphate) by esterifying an acyl-group to the sn-2 position of the glycerol backbone. PA is then transferred to the inner mitochondrial membrane to continue cardiolipin synthesis. Fourth, magnesium-dependent phosphatidate cytidylyltransferase catalyzes the conversion of PA into CDP-diacylglycerol. Fifth, CDP-diacylglycerol--glycerol-3-phosphate 3-phosphatidyltransferase synthesizes phosphatidylglycerophosphate (PGP). Sixth, phosphatidylglycerophosphatase and protein-tyrosine phosphatase dephosphorylates PGP to form phosphatidylglycerol (PG). Last, cardiolipin synthase catalyzes the synthesis of cardiolipin by transferring a phosphatidyl group from a second CDP-diacylglycerol to PG. It requires a divalent metal cation cofactor.

Proteins
Glycerol-3-phosphate dehydrogenase [NAD(+)], cytoplasmic (GPD1, P21695); 1-Acyl-sn-glycerol-3-phosphate acyltransferase epsilon (AGPAT5, Q9NUQ2); Phosphatidate cytidylyltransferase 2 (CDS2, O95674); CDP-diacylglycerol--glycerol-3-phosphate 3-phosphatidyltransferase, mitochondrial (PGS1, Q32NB8); Phosphatidylglycerophosphatase and protein-tyrosine phosphatase 1 (PTPMT1, Q8WUK0); Cardiolipin synthase (CRLS1, Q9UJA2); Glycerol-3-phosphate acyltransferase

Genes in the diagram
GPAM

Metabolites
CDP-DG(i-13:0/i-13:0); Coenzyme A; Cytidine monophosphate; Cytidine triphosphate; Dihydroxyacetone phosphate; Glycerol 3-phosphate; Hydrogen Ion; Isotridecanoyl-CoA; LysoPA(i-13:0/0:0); NAD; NADH; PA(i-13:0/i-13:0); PG(16:0/16:0); PGP(i-13:0/i-13:0); Phosphate; Pyrophosphate; Water

Reactions among these elements
1. Dihydroxyacetone phosphate + NADH => Glycerol 3-phosphate + NAD; enzyme: Glycerol-3-phosphate dehydrogenase [NAD(+)], cytoplasmic (GPD1)
2. Isotridecanoyl-CoA + Glycerol 3-phosphate => Coenzyme A + LysoPA(i-13:0/0:0); enzyme: Glycerol-3-phosphate acyltransferase (GPAM)
3. LysoPA(i-13:0/0:0) + Isotridecanoyl-CoA => PA(i-13:0/i-13:0) + Coenzyme A; enzyme: 1-Acyl-sn-glycerol-3-phosphate acyltransferase epsilon (AGPAT5)
4. Cytidine triphosphate + PA(i-13:0/i-13:0) => Pyrophosphate + CDP-DG(i-13:0/i-13:0); enzyme: Phosphatidate cytidylyltransferase 2 (CDS2)
5. CDP-DG(i-13:0/i-13:0) + Glycerol 3-phosphate => PGP(i-13:0/i-13:0) + Cytidine monophosphate; enzyme: CDP-diacylglycerol--glycerol-3-phosphate 3-phosphatidyltransferase, mitochondrial (PGS1)

References
PMID 16678169, PMID 21173190, PMID 22409430, PMID 16460752, PMID 24549054, PMID 7772607, PMID 14702039, PMID 17974005